Pathway: Microbial metabolism in diverse environments - Alkalicoccobacillus gibsonii (part 1 of 2)
KEGG pathway bgi01120
Organism: Alkalicoccobacillus gibsonii (Prokaryotes > Bacteria > Bacilli > Alkalicoccobacillus)
Genes are placed on KEGG's reference pathway by orthology. The organism may not use every step.
Class: Pathway map

[Pentose phosphate pathway (Pentose phosphate cycle) (module M00004, complete in this genome)]
1) beta-D-Glucose 6-phosphate <=> D-Glucono-1,5-lactone 6-phosphate. beta-D-Glucose 6-phosphate + NADP+ <=> D-Glucono-1,5-lactone 6-phosphate + NADPH + H+ (R02736, EC 1.1.1.363, 1.1.1.49). Catalysed by glucose-6-phosphate 1-dehydrogenase: BGM20_05665. Alternatively: beta-D-Glucose 6-phosphate + NAD+ <=> D-Glucono-1,5-lactone 6-phosphate + NADH + H+ (R10907, EC 1.1.1.363). Catalysed by glucose-6-phosphate 1-dehydrogenase: BGM20_05665.
2) D-Glucono-1,5-lactone 6-phosphate <=> 6-Phospho-D-gluconate. D-Glucono-1,5-lactone 6-phosphate + H2O <=> 6-Phospho-D-gluconate (R02035, EC 3.1.1.31). Catalysed by 6-phosphogluconolactonase: BGM20_00825.
3) 6-Phospho-D-gluconate <=> D-Ribulose 5-phosphate. 6-Phospho-D-gluconate + NADP+ <=> D-Ribulose 5-phosphate + CO2 + NADPH + H+ (R01528, EC 1.1.1.44). Catalysed by 6-phosphogluconate dehydrogenase: BGM20_05670, BGM20_14285. Alternatively: 6-Phospho-D-gluconate + NAD+ <=> D-Ribulose 5-phosphate + CO2 + NADH + H+ (R10221, EC 1.1.1.343). Catalysed by 6-phosphogluconate dehydrogenase: BGM20_05670, BGM20_14285.
4) D-Ribulose 5-phosphate <=> D-Xylulose 5-phosphate (R01529, EC 5.1.3.1). Catalysed by ribulose-phosphate 3-epimerase: BGM20_02285.
5) From the product of step 3: D-Ribulose 5-phosphate <=> D-Ribose 5-phosphate. D-Ribose 5-phosphate <=> D-Ribulose 5-phosphate (R01056, EC 5.3.1.6). Catalysed by ribose 5-phosphate isomerase B: BGM20_12680.
6) D-Ribose 5-phosphate + D-Xylulose 5-phosphate <=> Sedoheptulose 7-phosphate + D-Glyceraldehyde 3-phosphate. Sedoheptulose 7-phosphate + D-Glyceraldehyde 3-phosphate <=> D-Ribose 5-phosphate + D-Xylulose 5-phosphate (R01641, EC 2.2.1.1). Catalysed by transketolase: BGM20_03480, BGM20_07275, BGM20_07280.
7) Sedoheptulose 7-phosphate + D-Glyceraldehyde 3-phosphate <=> D-Erythrose 4-phosphate + D-Fructose 6-phosphate (R08575, EC 2.2.1.2). Catalysed by transaldolase: BGM20_12780.
8) D-Erythrose 4-phosphate + D-Xylulose 5-phosphate <=> D-Fructose 6-phosphate + D-Glyceraldehyde 3-phosphate. D-Fructose 6-phosphate + D-Glyceraldehyde 3-phosphate <=> D-Erythrose 4-phosphate + D-Xylulose 5-phosphate (R01067, EC 2.2.1.1). Catalysed by transketolase: BGM20_03480, BGM20_07275, BGM20_07280.
9) D-Fructose 6-phosphate <=> alpha-D-Glucose 6-phosphate. alpha-D-Glucose 6-phosphate <=> D-Fructose 6-phosphate (R13199, EC 5.3.1.9). Catalysed by glucose-6-phosphate isomerase: BGM20_09775.
10) alpha-D-Glucose 6-phosphate <=> beta-D-Glucose 6-phosphate (R02739, EC 5.3.1.9). Catalysed by glucose-6-phosphate isomerase: BGM20_09775.

[Formaldehyde assimilation, ribulose monophosphate pathway (module M00345, complete in this genome)]
1) D-Ribulose 5-phosphate + Formaldehyde <=> D-arabino-Hex-3-ulose 6-phosphate (R05338, EC 4.1.2.43). Catalysed by 3-hexulose-6-phosphate synthase: BGM20_16795.
2) D-arabino-Hex-3-ulose 6-phosphate <=> D-Fructose 6-phosphate (R05339, EC 5.3.1.27). Catalysed by 6-phospho-3-hexuloisomerase: BGM20_16790.
3) D-Fructose 6-phosphate <=> D-Fructose 1,6-bisphosphate. ATP + D-Fructose 6-phosphate <=> ADP + D-Fructose 1,6-bisphosphate (R00756, EC 2.7.1.11). Catalysed by 6-phosphofructokinase 1: BGM20_08540.
4) D-Fructose 1,6-bisphosphate <=> D-Glyceraldehyde 3-phosphate. D-Fructose 1,6-bisphosphate <=> Glycerone phosphate + D-Glyceraldehyde 3-phosphate (R01068, EC 4.1.2.13). Catalysed by fructose-bisphosphate aldolase, class II: BGM20_12785.

[Assimilatory sulfate reduction, sulfate => H2S (module M00176, complete in this genome)]
1) Sulfate <=> Adenylyl sulfate. ATP + Sulfate <=> Diphosphate + Adenylyl sulfate (R00529, EC 2.7.7.4). Catalysed by sulfate adenylyltransferase: BGM20_02185, BGM20_20740.
2) Adenylyl sulfate <=> 3'-Phosphoadenylyl sulfate. ATP + Adenylyl sulfate <=> ADP + 3'-Phosphoadenylyl sulfate (R00509, EC 2.7.1.25). Catalysed by adenylylsulfate kinase: BGM20_02190, BGM20_20735.
3) 3'-Phosphoadenylyl sulfate <=> Sulfite. Thioredoxin + 3'-Phosphoadenylyl sulfate <=> Thioredoxin disulfide + Sulfite + Adenosine 3',5'-bisphosphate (R02021, EC 1.8.4.8). Catalysed by phosphoadenosine phosphosulfate reductase: BGM20_02175.
4) Sulfite <=> Hydrogen sulfide. Hydrogen sulfide + 3 NADP+ + 3 H2O <=> Sulfite + 3 NADPH + 3 H+ (R00858, EC 1.8.1.2). Catalysed by sulfite reductase (NADPH) flavoprotein alpha-component: BGM20_10850; sulfite reductase (NADPH) hemoprotein beta-component: BGM20_10845.

[Assimilatory nitrate reduction, nitrate => ammonia (module M00531, complete in this genome)]
1) Nitrate <=> Nitrite. Nitrite + Acceptor + H2O <=> Nitrate + Reduced acceptor (R00798, EC 1.7.99.-). Catalysed by nitrate reductase / nitrite oxidoreductase, alpha subunit: BGM20_12870; nitrate reductase / nitrite oxidoreductase, beta subunit: BGM20_12865; assimilatory nitrate reductase catalytic subunit: BGM20_16710; nitrate reductase gamma subunit: BGM20_12855.
2) Nitrite <=> Ammonia. Ammonia + 3 NAD+ + 2 H2O <=> Nitrite + 3 NADH + 3 H+ (R00787, EC 1.7.1.4). Catalysed by nitrite reductase [NAD(P)H] small subunit: BGM20_16700; nitrite reductase [NAD(P)H] large subunit: BGM20_16705, BGM20_16715. Alternatively: Ammonia + 3 NADP+ + 2 H2O <=> Nitrite + 3 NADPH + 3 H+ (R00789, EC 1.7.1.4). Catalysed by nitrite reductase [NAD(P)H] small subunit: BGM20_16700; nitrite reductase [NAD(P)H] large subunit: BGM20_16705, BGM20_16715.

[Phosphate acetyltransferase-acetate kinase pathway, acetyl-CoA => acetate (module M00579, complete in this genome)]
1) Acetyl-CoA <=> Acetyl phosphate. Acetyl-CoA + Orthophosphate <=> CoA + Acetyl phosphate (R00230, EC 2.3.1.8). Catalysed by phosphate acetyltransferase: BGM20_13090.
2) Acetyl phosphate <=> Acetate. ATP + Acetate <=> ADP + Acetyl phosphate (R00315, EC 2.7.2.1). Catalysed by acetate kinase: BGM20_08695.

[Reductive pentose phosphate cycle (Calvin cycle) (module M00165, partly present)]
1) CO2 + D-Ribulose 1,5-bisphosphate <=> 3-Phospho-D-glycerate. Reaction R00024. No gene is listed for this step.
2) 3-Phospho-D-glycerate <=> 3-Phospho-D-glyceroyl phosphate. ATP + 3-Phospho-D-glycerate <=> ADP + 3-Phospho-D-glyceroyl phosphate (R01512, EC 2.7.2.3). Catalysed by phosphoglycerate kinase: BGM20_11080.
3) 3-Phospho-D-glyceroyl phosphate <=> D-Glyceraldehyde 3-phosphate. D-Glyceraldehyde 3-phosphate + Orthophosphate + NAD+ <=> 3-Phospho-D-glyceroyl phosphate + NADH + H+ (R01061, EC 1.2.1.12, 1.2.1.59). Catalysed by glyceraldehyde 3-phosphate dehydrogenase (phosphorylating): BGM20_11090; glyceraldehyde-3-phosphate dehydrogenase (NAD(P)+) (phosphorylating): BGM20_08450. Alternatively: D-Glyceraldehyde 3-phosphate + Orthophosphate + NADP+ <=> 3-Phospho-D-glyceroyl phosphate + NADPH + H+ (R01063, EC 1.2.1.59). Catalysed by glyceraldehyde-3-phosphate dehydrogenase (NAD(P)+) (phosphorylating): BGM20_08450.
4) D-Glyceraldehyde 3-phosphate <=> Glycerone phosphate (R01015, EC 5.3.1.1). Catalysed by triosephosphate isomerase (TIM): BGM20_11075.
5) D-Glyceraldehyde 3-phosphate + Glycerone phosphate <=> D-Fructose 1,6-bisphosphate. Reaction R01068 (BGM20_12785), as in step 4 of module M00345.
6) D-Fructose 1,6-bisphosphate <=> D-Fructose 6-phosphate. D-Fructose 1,6-bisphosphate + H2O <=> D-Fructose 6-phosphate + Orthophosphate (R00762, EC 3.1.3.11). Catalysed by fructose-1,6-bisphosphatase II: BGM20_12770; fructose-1,6-bisphosphatase III: BGM20_14325.
7) D-Fructose 6-phosphate + D-Glyceraldehyde 3-phosphate <=> D-Erythrose 4-phosphate + D-Xylulose 5-phosphate. Reaction R01067 (BGM20_03480, BGM20_07275, BGM20_07280), as in step 8 of module M00004.
8) D-Erythrose 4-phosphate + Glycerone phosphate <=> Sedoheptulose 1,7-bisphosphate. Sedoheptulose 1,7-bisphosphate <=> Glycerone phosphate + D-Erythrose 4-phosphate (R01829, EC 4.1.2.13). Catalysed by fructose-bisphosphate aldolase, class II: BGM20_12785.
9) From the product of step 7: D-Erythrose 4-phosphate + D-Fructose 6-phosphate <=> Sedoheptulose 7-phosphate + D-Glyceraldehyde 3-phosphate. Reaction R08575 (BGM20_12780), as in step 7 of module M00004.
10) From the product of step 8: Sedoheptulose 1,7-bisphosphate <=> Sedoheptulose 7-phosphate. Reaction R01845. No gene is listed for this step.
11) Sedoheptulose 7-phosphate + D-Glyceraldehyde 3-phosphate <=> D-Ribose 5-phosphate + D-Xylulose 5-phosphate. Reaction R01641 (BGM20_03480, BGM20_07275, BGM20_07280), as in step 6 of module M00004.
12) D-Ribose 5-phosphate <=> D-Ribulose 5-phosphate. Reaction R01056 (BGM20_12680), as in step 5 of module M00004.
13) From the product of step 11: D-Xylulose 5-phosphate <=> D-Ribulose 5-phosphate. Reaction R01529 (BGM20_02285), as in step 4 of module M00004.
14) D-Ribulose 5-phosphate <=> D-Ribulose 1,5-bisphosphate. Reaction R01523. No gene is listed for this step.

[Reductive citrate cycle (Arnon-Buchanan cycle) (module M00173, partly present)]
1) Acetyl-CoA <=> Pyruvate. Reaction R01196 or R10866. No gene is listed for this step.
2) Pyruvate <=> Phosphoenolpyruvate. Reaction R00199 or R00206. No gene is listed for this step.
3) Phosphoenolpyruvate <=> Oxaloacetate. Reaction R00345. No gene is listed for this step.
Alternative to steps 2-3: Pyruvate <=> Oxaloacetate. ATP + Pyruvate + HCO3- <=> ADP + Orthophosphate + Oxaloacetate (R00344, EC 6.4.1.1). Catalysed by pyruvate carboxylase: BGM20_01800.
4) Oxaloacetate <=> (S)-Malate. (S)-Malate + NAD+ <=> Oxaloacetate + NADH + H+ (R00342, EC 1.1.1.37). Catalysed by malate dehydrogenase: BGM20_08505.
5) (S)-Malate <=> Fumarate. (S)-Malate <=> Fumarate + H2O (R01082, EC 4.2.1.2). Catalysed by fumarate hydratase, class II: BGM20_10635.
6) Fumarate <=> Succinate. Quinone + Succinate <=> Hydroquinone + Fumarate (R02164, EC 1.3.5.1). Catalysed by succinate dehydrogenase flavoprotein subunit: BGM20_08160; succinate dehydrogenase iron-sulfur subunit: BGM20_08155; succinate dehydrogenase cytochrome b subunit: BGM20_08165.
7) Succinate <=> Succinyl-CoA. ATP + Succinate + CoA <=> ADP + Orthophosphate + Succinyl-CoA (R00405, EC 6.2.1.5). Catalysed by succinyl-CoA synthetase alpha subunit: BGM20_02440; succinyl-CoA synthetase beta subunit: BGM20_02435.
8) Succinyl-CoA <=> 2-Oxoglutarate. Reaction R01197. No gene is listed for this step.
9) 2-Oxoglutarate <=> Isocitrate. Isocitrate + NADP+ <=> 2-Oxoglutarate + CO2 + NADPH + H+ (R00267, EC 1.1.1.42). Catalysed by isocitrate dehydrogenase: BGM20_08510.
10) Isocitrate <=> cis-Aconitate. Isocitrate <=> cis-Aconitate + H2O (R01900, EC 4.2.1.3). Catalysed by aconitate hydratase: BGM20_03535.
11) cis-Aconitate <=> Citrate. Citrate <=> cis-Aconitate + H2O (R01325, EC 4.2.1.3). Catalysed by aconitate hydratase: BGM20_03535.
12) Citrate <=> (3S)-Citryl-CoA. Reaction R01322. No gene is listed for this step.
13) (3S)-Citryl-CoA <=> Oxaloacetate + Acetyl-CoA. Reaction R00354. No gene is listed for this step.

[Galacturonate degradation, bacteria, galacturonate => pyruvate + glyceraldehyde-3P (module M00631, partly present)]
1) D-Galacturonate <=> D-Tagaturonate (R01983, EC 5.3.1.12). Catalysed by glucuronate isomerase: BGM20_00430.
2) D-Tagaturonate <=> D-Altronate. D-Altronate + NAD+ <=> D-Tagaturonate + NADH + H+ (R02555, EC 1.1.1.58). Catalysed by tagaturonate reductase: BGM20_00470.
3) D-Altronate <=> 2-Dehydro-3-deoxy-D-gluconate. D-Altronate <=> 2-Dehydro-3-deoxy-D-gluconate + H2O (R01540, EC 4.2.1.7). Catalysed by altronate hydrolase: BGM20_00475.
4) 2-Dehydro-3-deoxy-D-gluconate <=> 2-Dehydro-3-deoxy-6-phospho-D-gluconate. ATP + 2-Dehydro-3-deoxy-D-gluconate <=> ADP + 2-Dehydro-3-deoxy-6-phospho-D-gluconate (R01541, EC 2.7.1.45). Catalysed by 2-dehydro-3-deoxygluconokinase: BGM20_04765.
5) 2-Dehydro-3-deoxy-6-phospho-D-gluconate <=> Pyruvate + D-Glyceraldehyde 3-phosphate. Reaction R05605. No gene is listed for this step.

[Coenzyme M biosynthesis (module M00358, partly present)]
1) Phosphoenolpyruvate <=> (2R)-O-Phospho-3-sulfolactate. (2R)-O-Phospho-3-sulfolactate <=> Sulfite + Phosphoenolpyruvate (R07476, EC 4.4.1.19). Catalysed by phosphosulfolactate synthase: BGM20_20755.
2) (2R)-O-Phospho-3-sulfolactate <=> (2R)-3-Sulfolactate. (2R)-O-Phospho-3-sulfolactate + H2O <=> (2R)-3-Sulfolactate + Orthophosphate (R05789, EC 3.1.3.71). Catalysed by 2-phosphosulfolactate phosphatase: BGM20_20750.
3) (2R)-3-Sulfolactate <=> 3-Sulfopyruvate. (2R)-3-Sulfolactate + NAD+ <=> 3-Sulfopyruvate + NADH + H+ (R07136, EC 1.1.1.37). Catalysed by malate dehydrogenase: BGM20_08505.
4) 3-Sulfopyruvate <=> Sulfoacetaldehyde. Reaction R05774. No gene is listed for this step.
5) Sulfoacetaldehyde <=> Coenzyme M. Reaction R09153. No gene is listed for this step.

[Further reactions]
Acetyl-CoA <=> Malonyl-CoA. ATP + Acetyl-CoA + HCO3- <=> ADP + Orthophosphate + Malonyl-CoA (R00742, EC 6.4.1.2). Catalysed by acetyl-CoA carboxylase, biotin carboxylase subunit: BGM20_03675, BGM20_05930; acetyl-CoA carboxylase carboxyl transferase subunit alpha: BGM20_08545; acetyl-CoA carboxylase carboxyl transferase subunit beta: BGM20_08550; acetyl-CoA carboxylase biotin carboxyl carrier protein: BGM20_03670, BGM20_05935.
Propenoyl-CoA <=> Propanoyl-CoA. Propanoyl-CoA + NADP+ <=> Propenoyl-CoA + NADPH + H+ (R00919, EC 1.3.1.-). Catalysed by acrylyl-CoA reductase (NADPH): BGM20_06715, BGM20_20435.
Propanoyl-CoA <=> (S)-Methylmalonyl-CoA. ATP + Propanoyl-CoA + HCO3- <=> ADP + Orthophosphate + (S)-Methylmalonyl-CoA (R01859, EC 6.4.1.3). Catalysed by propionyl-CoA carboxylase beta subunit: BGM20_05700.
(S)-Methylmalonyl-CoA <=> (R)-Methylmalonyl-CoA. (R)-Methylmalonyl-CoA <=> (S)-Methylmalonyl-CoA (R02765, EC 5.1.99.1). Catalysed by methylmalonyl-CoA/ethylmalonyl-CoA epimerase: BGM20_05705.
Crotonoyl-CoA <=> (S)-3-Hydroxybutanoyl-CoA. (S)-3-Hydroxybutanoyl-CoA <=> Crotonoyl-CoA + H2O (R03026, EC 4.2.1.17). Catalysed by enoyl-CoA hydratase: BGM20_08210.
(S)-3-Hydroxybutanoyl-CoA <=> Acetoacetyl-CoA. (S)-3-Hydroxybutanoyl-CoA + NAD+ <=> Acetoacetyl-CoA + NADH + H+ (R01975, EC 1.1.1.35). Catalysed by 3-hydroxyacyl-CoA dehydrogenase: BGM20_10530.
Acetoacetyl-CoA <=> Acetyl-CoA. 2 Acetyl-CoA <=> CoA + Acetoacetyl-CoA (R00238, EC 2.3.1.16, 2.3.1.9). Catalysed by acetyl-CoA C-acetyltransferase: BGM20_05830, BGM20_20450; acetyl-CoA acyltransferase: BGM20_10525.
Catechol <=> 2-Hydroxymuconate semialdehyde. Catechol + Oxygen <=> 2-Hydroxymuconate semialdehyde (R00816, EC 1.13.11.2). Catalysed by catechol 2,3-dioxygenase: BGM20_19300.
2-Hydroxymuconate <=> gamma-Oxalocrotonate (R03966, EC 5.3.2.6). Catalysed by 4-oxalocrotonate tautomerase: BGM20_13025.
4-Methylcatechol <=> 2-Hydroxy-5-methyl-cis,cis-muconic semialdehyde. 4-Methylcatechol + Oxygen <=> 2-Hydroxy-5-methyl-cis,cis-muconic semialdehyde (R05295, EC 1.13.11.2). Catalysed by catechol 2,3-dioxygenase: BGM20_19300.
2-Hydroxy-5-methyl-cis,cis-muconate <=> 2-Oxo-5-methyl-cis-muconate (R05389, EC 5.3.2.6). Catalysed by 4-oxalocrotonate tautomerase: BGM20_13025.
(2S)-Ethylmalonyl-CoA <=> (2R)-Ethylmalonyl-CoA (R09979, EC 5.1.99.1). Catalysed by methylmalonyl-CoA/ethylmalonyl-CoA epimerase: BGM20_05705.
Oxaloacetate + Acetyl-CoA <=> Citrate. Citrate + CoA <=> Acetyl-CoA + H2O + Oxaloacetate (R00351, EC 2.3.3.1). Catalysed by citrate synthase: BGM20_05815, BGM20_08515, BGM20_20000.
Isocitrate <=> Oxalosuccinate. Isocitrate + NADP+ <=> Oxalosuccinate + NADPH + H+ (R01899, EC 1.1.1.42). Catalysed by isocitrate dehydrogenase: BGM20_08510.
Oxalosuccinate <=> 2-Oxoglutarate. Oxalosuccinate <=> 2-Oxoglutarate + CO2 (R00268, EC 1.1.1.42). Catalysed by isocitrate dehydrogenase: BGM20_08510.
2-Oxoglutarate <=> L-Glutamate. L-Glutamate + NADP+ + H2O <=> 2-Oxoglutarate + Ammonia + NADPH + H+ (R00248, EC 1.4.1.13). Catalysed by glutamate synthase (NADPH) large chain: BGM20_03790; glutamate synthase (NADPH) small chain: BGM20_03785.
5-Aminopentanoate <=> 5-Oxopentanoate. 5-Aminopentanoate + 2-Oxoglutarate <=> 5-Oxopentanoate + L-Glutamate (R02274, EC 2.6.1.48). Catalysed by 4-aminobutyrate aminotransferase / (S)-3-amino-2-methylpropionate transaminase / 5-aminovalerate transaminase: BGM20_17025.
5-Oxopentanoate <=> Glutarate. 5-Oxopentanoate + NAD+ + H2O <=> Glutarate + NADH + H+ (R02401, EC 1.2.1.20). Catalysed by succinate-semialdehyde dehydrogenase / glutarate-semialdehyde dehydrogenase: gabD (BGM20_17030).
L-Lysine <=> D-Lysine (R00460, EC 5.1.1.10). Catalysed by amino-acid racemase: BGM20_11335.
Glycine <=> L-Serine. 5,10-Methylenetetrahydrofolate + Glycine + H2O <=> Tetrahydrofolate + L-Serine (R00945, EC 2.1.2.1). Catalysed by glycine hydroxymethyltransferase: BGM20_12670.
Hydroxypyruvate <=> D-Glycerate. D-Glycerate + NAD+ <=> Hydroxypyruvate + NADH + H+ (R01388, EC 1.1.1.81). Catalysed by glyoxylate/hydroxypyruvate/2-ketogluconate reductase: BGM20_11465.
D-Glycerate <=> 2-Phospho-D-glycerate. D-Glycerate + ATP <=> 2-Phospho-D-glycerate + ADP (R08572, EC 2.7.1.165). Catalysed by glycerate 2-kinase: BGM20_14265.
2-Phospho-D-glycerate <=> Phosphoenolpyruvate. 2-Phospho-D-glycerate <=> Phosphoenolpyruvate + H2O (R00658, EC 4.2.1.11). Catalysed by enolase 1/2/3: BGM20_11065.
(3S)-3-Hydroxyadipyl-CoA <=> 3-Oxoadipyl-CoA. (3S)-3-Hydroxyadipyl-CoA + NAD+ <=> 3-Oxoadipyl-CoA + NADH + H+ (R06941, EC 1.1.1.157). Catalysed by 3-hydroxybutyryl-CoA dehydrogenase: BGM20_05825.
3-Oxoadipyl-CoA <=> Succinyl-CoA. Succinyl-CoA + Acetyl-CoA <=> CoA + 3-Oxoadipyl-CoA (R00829, EC 2.3.1.16). Catalysed by acetyl-CoA acyltransferase: BGM20_10525.
Acetate <=> Acetyl-CoA. ATP + Acetate + CoA <=> AMP + Diphosphate + Acetyl-CoA (R00235, EC 6.2.1.1). Catalysed by acetyl-CoA synthetase: BGM20_08740, BGM20_08805.
10-Formyltetrahydrofolate <=> 5,10-Methenyltetrahydrofolate. 5,10-Methenyltetrahydrofolate + H2O <=> 10-Formyltetrahydrofolate + H+ (R01655, EC 3.5.4.9). Catalysed by methylenetetrahydrofolate dehydrogenase (NADP+) / methenyltetrahydrofolate cyclohydrolase: BGM20_05915.
5,10-Methenyltetrahydrofolate <=> 5,10-Methylenetetrahydrofolate. 5,10-Methylenetetrahydrofolate + NADP+ <=> 5,10-Methenyltetrahydrofolate + NADPH (R01220, EC 1.5.1.5). Catalysed by methylenetetrahydrofolate dehydrogenase (NADP+) / methenyltetrahydrofolate cyclohydrolase: BGM20_05915.
5,10-Methylenetetrahydrofolate <=> 5-Methyltetrahydrofolate. 5-Methyltetrahydrofolate + NAD+ <=> 5,10-Methylenetetrahydrofolate + NADH + H+ (R07168, EC 1.5.1.54). Catalysed by methionine synthase / methylenetetrahydrofolate reductase (NADH): BGM20_20785.
L-Aspartate <=> 4-Phospho-L-aspartate. ATP + L-Aspartate <=> ADP + 4-Phospho-L-aspartate (R00480, EC 2.7.2.4). Catalysed by aspartate kinase: BGM20_02780, BGM20_08180, BGM20_16970.
4-Phospho-L-aspartate <=> L-Aspartate 4-semialdehyde. L-Aspartate 4-semialdehyde + Orthophosphate + NADP+ <=> 4-Phospho-L-aspartate + NADPH + H+ (R02291, EC 1.2.1.11). Catalysed by aspartate-semialdehyde dehydrogenase: BGM20_02775.
L-Ribulose 5-phosphate <=> D-Xylulose 5-phosphate (R05850, EC 5.1.3.4). Catalysed by L-ribulose-5-phosphate 4-epimerase: BGM20_08335.
3-Oxopropanoate <=> Acetyl-CoA. 3-Oxopropanoate + CoA + NAD+ <=> Acetyl-CoA + CO2 + NADH + H+ (R00705, EC 1.2.1.18, 1.2.1.27). Catalysed by malonate-semialdehyde dehydrogenase (acetylating) / methylmalonate-semialdehyde dehydrogenase: BGM20_14150.
3-Oxopropanoate <=> Acetyl-CoA. 3-Oxopropanoate + CoA + NADP+ <=> Acetyl-CoA + CO2 + NADPH + H+ (R00706, EC 1.2.1.18). Catalysed by malonate-semialdehyde dehydrogenase (acetylating) / methylmalonate-semialdehyde dehydrogenase: BGM20_14150.
Oxaloacetate <=> Phosphoenolpyruvate. ATP + Oxaloacetate <=> ADP + Phosphoenolpyruvate + CO2 (R00341, EC 4.1.1.49). Catalysed by phosphoenolpyruvate carboxykinase (ATP): BGM20_09235.
Nitrate <=> Nitrite. Nitrate + Hydroquinone <=> Nitrite + Quinone + H2O (R09497, EC 1.7.5.1). Catalysed by nitrate reductase / nitrite oxidoreductase, alpha subunit: BGM20_12870; nitrate reductase / nitrite oxidoreductase, beta subunit: BGM20_12865; nitrate reductase gamma subunit: BGM20_12855.
2-Methylcitrate <=> (Z)-But-2-ene-1,2,3-tricarboxylate. 2-Methylcitrate <=> (Z)-But-2-ene-1,2,3-tricarboxylate + H2O (R04424, EC 4.2.1.79). Catalysed by 2-methylcitrate dehydratase: BGM20_05810.
Acetaldehyde <=> Acetate. Acetaldehyde + NAD+ + H2O <=> Acetate + NADH + H+ (R00710, EC 1.2.1.3). Catalysed by aldehyde dehydrogenase (NAD+): BGM20_04240, BGM20_13245, BGM20_13695, BGM20_14200.
Glycolate <=> Glyoxylate. Glycolate + NADP+ <=> Glyoxylate + NADPH + H+ (R00465, EC 1.1.1.79). Catalysed by glyoxylate/hydroxypyruvate/2-ketogluconate reductase: BGM20_11465.
Glycolate <=> Glyoxylate. Glycolate + Oxygen <=> Glyoxylate + Hydrogen peroxide (R00475, EC 1.1.3.15). Catalysed by glycolate dehydrogenase iron-sulfur subunit: BGM20_08290.
Glycolate <=> Glyoxylate. Glycolate + Acceptor <=> Glyoxylate + Reduced acceptor (R00476, EC 1.1.99.14). Catalysed by glycolate dehydrogenase iron-sulfur subunit: BGM20_08290.
Pyruvate <=> Phosphoenolpyruvate. ATP + Pyruvate <=> ADP + Phosphoenolpyruvate (R00200, EC 2.7.1.40). Catalysed by pyruvate kinase: BGM20_08535.
Pyruvate <=> Acetyl-CoA. Pyruvate + CoA + NAD+ <=> Acetyl-CoA + CO2 + NADH + H+ (R00209, EC 1.2.1.104). Catalysed by pyruvate dehydrogenase E1 component subunit alpha: BGM20_01660; pyruvate dehydrogenase E1 component subunit beta: BGM20_01665; dihydrolipoyl dehydrogenase: BGM20_01675, BGM20_05775, BGM20_19225; pyruvate dehydrogenase E2 component (dihydrolipoyllysine-residue acetyltransferase): BGM20_01670, BGM20_19220.
Succinate semialdehyde <=> Succinate. Succinate semialdehyde + NAD+ + H2O <=> Succinate + NADH + H+ (R00713, EC 1.2.1.16). Catalysed by succinate-semialdehyde dehydrogenase / glutarate-semialdehyde dehydrogenase: gabD.
Succinate semialdehyde <=> Succinate. Succinate semialdehyde + NADP+ + H2O <=> Succinate + NADPH + H+ (R00714, EC 1.2.1.16, 1.2.1.79). Catalysed by succinate-semialdehyde dehydrogenase / glutarate-semialdehyde dehydrogenase: gabD.
(S)-3-Hydroxybutanoyl-CoA <=> Acetoacetyl-CoA. (S)-3-Hydroxybutanoyl-CoA + NADP+ <=> Acetoacetyl-CoA + NADPH + H+ (R01976, EC 1.1.1.157). Catalysed by 3-hydroxybutyryl-CoA dehydrogenase: BGM20_05825.
L-Glutamate <=> L-Glutamine. 2 L-Glutamate + NADP+ <=> L-Glutamine + 2-Oxoglutarate + NADPH + H+ (R00114, EC 1.4.1.13). Catalysed by glutamate synthase (NADPH) large chain: BGM20_03790; glutamate synthase (NADPH) small chain: BGM20_03785.
L-Glutamate <=> 2-Oxoglutarate. L-Glutamate + NAD+ + H2O <=> 2-Oxoglutarate + Ammonia + NADH + H+ (R00243, EC 1.4.1.2). Catalysed by glutamate dehydrogenase: BGM20_05210, BGM20_13155.
2-Oxoglutarate <=> Succinyl-CoA. 2-Oxoglutarate + CoA + NAD+ <=> Succinyl-CoA + CO2 + NADH + H+ (R08549, EC 1.2.1.105). Catalysed by 2-oxoglutarate dehydrogenase E1 component: BGM20_04270; dihydrolipoyl dehydrogenase: BGM20_01675, BGM20_05775, BGM20_19225; 2-oxoglutarate dehydrogenase E2 component (dihydrolipoamide succinyltransferase): BGM20_04265.
4-Aminobutanoate <=> Succinate semialdehyde. 4-Aminobutanoate + 2-Oxoglutarate <=> Succinate semialdehyde + L-Glutamate (R01648, EC 2.6.1.19). Catalysed by 4-aminobutyrate aminotransferase / (S)-3-amino-2-methylpropionate transaminase / 5-aminovalerate transaminase: BGM20_17025.
